Metabolic pathways - Paenibacillus sp. 32O-W (part 5 of 7)
KEGG pathway pow01100
Organism: Paenibacillus sp. 32O-W (Prokaryotes > Bacteria > Bacilli > Paenibacillus)
The steps and any description are KEGG's general ones. This genome's genes are matched to them by orthology.

[Further reactions]
* Inosine <=> Hypoxanthine. Inosine + Orthophosphate <=> Hypoxanthine + alpha-D-Ribose 1-phosphate (R01863, EC 2.4.2.1). Catalysed by purine-nucleoside phosphorylase: IJ21_29760; purine-nucleoside phosphorylase: IJ21_08820; purine-nucleoside/S-methyl-5'-thioadenosine phosphorylase / adenosine deaminase: IJ21_19630; purine/pyrimidine-nucleoside phosphorylase: IJ21_41280.
* Thiamine <=> Thiamin diphosphate. ATP + Thiamine <=> AMP + Thiamin diphosphate (R00619, EC 2.7.6.2). Catalysed by thiamine pyrophosphokinase: IJ21_25740.
* 3-Ureidopropionate <=> beta-Alanine. 3-Ureidopropionate + H2O <=> beta-Alanine + CO2 + Ammonia (R00905, EC 3.5.1.6). Catalysed by beta-ureidopropionase / N-carbamoyl-L-amino-acid hydrolase: IJ21_32070.
* (R)-3-Ureidoisobutyrate <=> (R)-3-Amino-2-methylpropanoate. (R)-3-Ureidoisobutyrate + H2O <=> (R)-3-Amino-2-methylpropanoate + CO2 + Ammonia (R04666, EC 3.5.1.6). Catalysed by beta-ureidopropionase / N-carbamoyl-L-amino-acid hydrolase: IJ21_32070.
* Dethiobiotin <=> Biotin. Dethiobiotin + Sulfur donor + 2 S-Adenosyl-L-methionine + 2 e- + 2 H+ <=> Biotin + 2 L-Methionine + 2 5'-Deoxyadenosine (R01078, EC 2.8.1.6). Catalysed by biotin synthase: IJ21_26960.
* L-Threonine <=> 2-Oxobutanoate. L-Threonine <=> 2-Oxobutanoate + Ammonia (R00996, EC 4.3.1.19). Catalysed by threonine dehydratase: IJ21_47440.
* 7,8-Dihydroneopterin 3'-triphosphate <=> 6-Pyruvoyltetrahydropterin. 7,8-Dihydroneopterin 3'-triphosphate <=> 6-Pyruvoyltetrahydropterin + Triphosphate (R04286, EC 4.2.3.12). Catalysed by 6-pyruvoyltetrahydropterin/6-carboxytetrahydropterin synthase: IJ21_09430.
* Ammonia <=> L-Glutamine. ATP + L-Glutamate + Ammonia <=> ADP + Orthophosphate + L-Glutamine (R00253, EC 6.3.1.2). Catalysed by glutamine synthetase: IJ21_14160, IJ21_25300.
* Sedoheptulose 7-phosphate <=> D-glycero-beta-D-manno-Heptose 7-phosphate (R05645, EC 5.3.1.28). Catalysed by D-sedoheptulose 7-phosphate isomerase: IJ21_01400, IJ21_16930.
* 3-Oxopropanoate <=> Acetyl-CoA. 3-Oxopropanoate + CoA + NAD+ <=> Acetyl-CoA + CO2 + NADH + H+ (R00705, EC 1.2.1.18, 1.2.1.27). Catalysed by malonate-semialdehyde dehydrogenase (acetylating) / methylmalonate-semialdehyde dehydrogenase: IJ21_22560.
* 3-Oxopropanoate <=> Acetyl-CoA. 3-Oxopropanoate + CoA + NADP+ <=> Acetyl-CoA + CO2 + NADPH + H+ (R00706, EC 1.2.1.18). Catalysed by malonate-semialdehyde dehydrogenase (acetylating) / methylmalonate-semialdehyde dehydrogenase: IJ21_22560.
* O-Phospho-L-homoserine <=> L-Threonine. O-Phospho-L-homoserine + H2O <=> L-Threonine + Orthophosphate (R01466, EC 4.2.3.1). Catalysed by threonine synthase: IJ21_16060.
* Ascorbate <=> L-Ascorbate 6-phosphate. Protein N(pi)-phospho-L-histidine + Ascorbate <=> Protein histidine + L-Ascorbate 6-phosphate (R07671, EC 2.7.1.194). Catalysed by ascorbate PTS system EIIA or EIIAB component: IJ21_48450; ascorbate PTS system EIIB component: IJ21_48440; ascorbate PTS system EIIC component: IJ21_48430.
* L-Ribulose 5-phosphate <=> D-Xylulose 5-phosphate (R05850, EC 5.1.3.4). Catalysed by L-ribulose-5-phosphate 4-epimerase: IJ21_46970.
* GTP <=> (8S)-3',8-Cyclo-7,8-dihydroguanosine 5'-triphosphate. GTP + S-Adenosyl-L-methionine + Reduced acceptor <=> (8S)-3',8-Cyclo-7,8-dihydroguanosine 5'-triphosphate + 5'-Deoxyadenosine + L-Methionine + Acceptor (R09394, EC 4.1.99.22). Catalysed by GTP 3',8-cyclase: IJ21_14670.
* Precursor Z <=> Molybdopterin. Precursor Z + 2 Thiocarboxy-[sulfur-carrier protein] <=> Molybdopterin + 2 Sulfur-carrier protein (R09395, EC 2.8.1.12). Catalysed by MoaE-MoaD fusion protein: IJ21_14660.
* Molybdopterin <=> Adenylated molybdopterin. ATP + Molybdopterin <=> Diphosphate + Adenylated molybdopterin (R09726, EC 2.7.7.75). Catalysed by molybdopterin adenylyltransferase: IJ21_42930.
* UDP-N-acetyl-alpha-D-glucosamine <=> UDP-N-acetyl-2-amino-2-deoxy-D-glucuronate. UDP-N-acetyl-alpha-D-glucosamine + 2 NAD+ + H2O <=> UDP-N-acetyl-2-amino-2-deoxy-D-glucuronate + 2 NADH + 2 H+ (R00421, EC 1.1.1.136). Catalysed by UDP-N-acetyl-D-glucosamine dehydrogenase: IJ21_43850.
* UDP-N-acetyl-2-amino-2-deoxy-D-glucuronate <=> UDP-2-acetamido-2-deoxy-alpha-D-ribo-hex-3-uluronate. UDP-N-acetyl-2-amino-2-deoxy-D-glucuronate + NAD+ <=> UDP-2-acetamido-2-deoxy-alpha-D-ribo-hex-3-uluronate + NADH + H+ (R10140, EC 1.1.1.335). Catalysed by UDP-N-acetyl-2-amino-2-deoxyglucuronate dehydrogenase: IJ21_32520, IJ21_43900.
* Decaprenol phosphate + UDP-N-acetyl-D-glucosamine <=> GlcNAc-pyrophosphoryldecaprenol. UDP-N-acetyl-D-glucosamine + Decaprenol phosphate <=> UMP + GlcNAc-pyrophosphoryldecaprenol (R12075, EC 2.7.8.35). Catalysed by UDP-GlcNAc:undecaprenyl-phosphate/decaprenyl-phosphate GlcNAc-1-phosphate transferase: IJ21_06350.
* 1D-myo-Inositol 3-phosphate <=> myo-Inositol. 1D-myo-Inositol 3-phosphate + H2O <=> myo-Inositol + Orthophosphate (R01187, EC 3.1.3.25). Catalysed by myo-inositol-1(or 4)-monophosphatase: IJ21_46770.
* L-Arginine <=> Agmatine. L-Arginine <=> Agmatine + CO2 (R00566, EC 4.1.1.19). Catalysed by arginine decarboxylase: IJ21_20170.
* Dihydrolipoylprotein <=> Lipoylprotein. Dihydrolipoylprotein + NAD+ <=> Lipoylprotein + NADH + H+ (R03815, EC 1.8.1.4). Catalysed by dihydrolipoyl dehydrogenase: IJ21_25810, IJ21_29910.
* 1-Acyl-sn-glycerol 3-phosphate <=> Phosphatidate. Phosphatidate + CoA <=> 1-Acyl-sn-glycerol 3-phosphate + Acyl-CoA (R02241, EC 2.3.1.51). Catalysed by 1-acyl-sn-glycerol-3-phosphate acyltransferase: IJ21_23480.
* (S)-1-Pyrroline-5-carboxylate <=> L-Proline. L-Proline + NAD+ <=> (S)-1-Pyrroline-5-carboxylate + NADH + H+ (R01248, EC 1.5.1.2). Catalysed by pyrroline-5-carboxylate reductase: IJ21_24240.
* Sedoheptulose 7-phosphate <=> D-glycero-alpha-D-manno-Heptose 7-phosphate (R09769, EC 5.3.1.28). Catalysed by D-sedoheptulose 7-phosphate isomerase: IJ21_01400, IJ21_16930.
* 1,6-Anhydro-N-acetyl-beta-muramate <=> N-Acetylmuramic acid 6-phosphate. ATP + 1,6-Anhydro-N-acetyl-beta-muramate + H2O <=> ADP + N-Acetylmuramic acid 6-phosphate (R12755, EC 2.7.1.170). Catalysed by anhydro-N-acetylmuramic acid kinase: IJ21_40740.
* Succinate semialdehyde <=> Succinate. Succinate semialdehyde + NAD+ + H2O <=> Succinate + NADH + H+ (R00713, EC 1.2.1.16). Catalysed by succinate-semialdehyde dehydrogenase / glutarate-semialdehyde dehydrogenase: IJ21_10210.
* Succinate semialdehyde <=> Succinate. Succinate semialdehyde + NADP+ + H2O <=> Succinate + NADPH + H+ (R00714, EC 1.2.1.16, 1.2.1.79). Catalysed by succinate-semialdehyde dehydrogenase / glutarate-semialdehyde dehydrogenase: IJ21_10210.
* alpha-D-Glucose 6-phosphate <=> D-Glucose 1-phosphate. D-Glucose 1-phosphate <=> alpha-D-Glucose 6-phosphate (R00959, EC 5.4.2.2). Catalysed by phosphoglucomutase: IJ21_06310; phosphomannomutase / phosphoglucomutase: IJ21_24820.
* L-Arogenate <=> L-Phenylalanine. L-Arogenate <=> L-Phenylalanine + H2O + CO2 (R00691, EC 4.2.1.51). Catalysed by prephenate dehydratase: IJ21_16080.
* Nitrite <=> Ammonia. Ammonia + 2 H2O + 6 Oxidized ferredoxin <=> Nitrite + 6 Reduced ferredoxin + 6 H+ (R00790, EC 1.7.7.1). Catalysed by ferredoxin-nitrite reductase: IJ21_06980.
* D-Glucose 1-phosphate <=> D-Glucose 6-phosphate (R08639, EC 5.4.2.2). Catalysed by phosphoglucomutase: IJ21_06310; phosphomannomutase / phosphoglucomutase: IJ21_24820.
* Hexadecanoic acid <=> Palmitoyl-CoA. ATP + Hexadecanoic acid + CoA <=> AMP + Palmitoyl-CoA + Diphosphate (R01280, EC 6.2.1.3). Catalysed by long-chain-fatty-acid---CoA ligase: IJ21_33690, IJ21_45770, IJ21_47150.
* Ubiquinone + NADH + H+ => Ubiquinol + NAD+. Ubiquinone + NADH + H+ + 4 H+ <=> Ubiquinol + NAD+ + 4 H+ (R11945, EC 7.1.1.2). Catalysed by NADH-quinone oxidoreductase subunit B: IJ21_06100; NADH-quinone oxidoreductase subunit C: IJ21_06110; NADH-quinone oxidoreductase subunit D: IJ21_06120; NADH-quinone oxidoreductase subunit H: IJ21_06130; NADH-quinone oxidoreductase subunit I: IJ21_06140; NADH-quinone oxidoreductase subunit J: IJ21_06150; NADH-quinone oxidoreductase subunit K: IJ21_06160; NADH-quinone oxidoreductase subunit L: IJ21_06170; NADH-quinone oxidoreductase subunit M: IJ21_06180; NADH-quinone oxidoreductase subunit N: IJ21_06190.
* D-Ribose 5-phosphate <=> 5-Phospho-alpha-D-ribose 1-diphosphate. ATP + D-Ribose 5-phosphate <=> AMP + 5-Phospho-alpha-D-ribose 1-diphosphate (R01049, EC 2.7.6.1). Catalysed by ribose-phosphate pyrophosphokinase: IJ21_01730, IJ21_08880.
* Thiosulfate <=> Sulfate. Thiosulfate + 5 H2O + 8 Ferricytochrome c <=> 2 Sulfate + 8 Ferrocytochrome c + 10 H+ (R10151). Catalysed by S-sulfosulfanyl-L-cysteine sulfohydrolase: IJ21_35100.
* D-Ribose 5-phosphate + D-Glyceraldehyde 3-phosphate + L-Glutamine <=> Pyridoxal phosphate. D-Ribose 5-phosphate + D-Glyceraldehyde 3-phosphate + L-Glutamine <=> Pyridoxal phosphate + L-Glutamate + 3 H2O + Orthophosphate (R10089, EC 4.3.3.6). Catalysed by pyridoxal 5'-phosphate synthase pdxS subunit: IJ21_02650; pyridoxal 5'-phosphate synthase pdxT subunit: IJ21_02640.
* 2-Oxoadipate <=> Glutaryl-CoA. 2-Oxoadipate + CoA + NAD+ <=> Glutaryl-CoA + CO2 + NADH + H+ (R01933, EC 1.2.1.-). Catalysed by dihydrolipoyl dehydrogenase: IJ21_25810, IJ21_29910; 2-oxoglutarate dehydrogenase E2 component (dihydrolipoamide succinyltransferase): IJ21_29570.
* Malonyl-[acyl-carrier protein] + Hexadecanoyl-[acp] <=> 3-Oxostearoyl-[acp]. Hexadecanoyl-[acp] + Malonyl-[acyl-carrier protein] <=> 3-Oxostearoyl-[acp] + Acyl-carrier protein + CO2 (R07762, EC 2.3.1.179). Catalysed by 3-oxoacyl-[acyl-carrier-protein] synthase II: IJ21_21180, IJ21_25040, IJ21_33920.
* 3-Oxostearoyl-[acp] <=> (3R)-3-Hydroxyoctadecanoyl-[acyl-carrier protein]. 3-Oxostearoyl-[acp] + NADPH + H+ <=> (3R)-3-Hydroxyoctadecanoyl-[acyl-carrier protein] + NADP+ (R07763, EC 1.1.1.100). Catalysed by 3-oxoacyl-[acyl-carrier protein] reductase: IJ21_13530, IJ21_15120, IJ21_21160, IJ21_22180, IJ21_29280.
* (3R)-3-Hydroxyoctadecanoyl-[acyl-carrier protein] <=> (2E)-Octadecenoyl-[acp]. (3R)-3-Hydroxyoctadecanoyl-[acyl-carrier protein] <=> (2E)-Octadecenoyl-[acp] + H2O (R07764, EC 2.3.1.-, 4.2.1.-). Catalysed by 3-hydroxyacyl-[acyl-carrier-protein] dehydratase: IJ21_06300.
* (2E)-Octadecenoyl-[acp] <=> Octadecanoyl-[acyl-carrier protein]. (2E)-Octadecenoyl-[acp] + NADH + H+ <=> Octadecanoyl-[acyl-carrier protein] + NAD+ (R07765, EC 1.3.1.9). Catalysed by enoyl-[acyl-carrier protein] reductase I: IJ21_46790.
* Octanoic acid <=> [Lipoyl-carrier protein E2]-N6-octanoyl-L-lysine. ATP + Octanoic acid + Lipoyl-carrier protein E2 <=> [Lipoyl-carrier protein E2]-N6-octanoyl-L-lysine + AMP + Diphosphate (R12429, EC 6.3.1.20). Catalysed by lipoate---protein ligase: IJ21_29130.
* CoA <=> Acyl-carrier protein. CoA + Apo-[acyl-carrier protein] <=> Adenosine 3',5'-bisphosphate + Acyl-carrier protein (R01625, EC 2.7.8.7, 2.7.8.-). Catalysed by holo-[acyl-carrier protein] synthase: IJ21_44140; 4'-phosphopantetheinyl transferase: IJ21_12010.
* Acetoacetyl-CoA <=> (S)-3-Hydroxybutanoyl-CoA. (S)-3-Hydroxybutanoyl-CoA + NADP+ <=> Acetoacetyl-CoA + NADPH + H+ (R01976, EC 1.1.1.157). Catalysed by 3-hydroxybutyryl-CoA dehydrogenase: IJ21_24160.
* Propanoyl-CoA <=> Propanoyl phosphate. Propanoyl-CoA + Orthophosphate <=> Propanoyl phosphate + CoA (R00921, EC 2.3.1.8). Catalysed by putative phosphotransacetylase: IJ21_22340.
* Propanoyl-CoA <=> 2-Methylacetoacetyl-CoA. Propanoyl-CoA + Acetyl-CoA <=> CoA + 2-Methylacetoacetyl-CoA (R00927, EC 2.3.1.16). Catalysed by acetyl-CoA acyltransferase: IJ21_47170.
* Propanoyl-CoA <=> Enzyme N6-(S-propyldihydrolipoyl)lysine. Propanoyl-CoA + Enzyme N6-(dihydrolipoyl)lysine <=> CoA + Enzyme N6-(S-propyldihydrolipoyl)lysine (R10998, EC 2.3.1.168). Catalysed by 2-oxoisovalerate dehydrogenase E2 component (dihydrolipoyl transacylase): IJ21_29880.
* L-Glutamate <=> L-Glutamine. L-Glutamine + H2O <=> L-Glutamate + Ammonia (R00256, EC 3.5.1.2, 6.3.5.5). Catalysed by glutaminase: IJ21_38750; carbamoyl-phosphate synthase large subunit: IJ21_19790; carbamoyl-phosphate synthase small subunit: IJ21_19780; phosphoribosylformylglycinamidine synthase subunit PurQ / glutaminase: IJ21_46420.
* 2-Oxoglutaramate <=> 2-Oxoglutarate. 2-Oxoglutaramate + H2O <=> 2-Oxoglutarate + Ammonia (R00269, EC 3.5.1.3). Catalysed by omega-amidase: IJ21_24290.
* L-Glutamate <=> D-Glutamate (R00260, EC 5.1.1.3). Catalysed by glutamate racemase: IJ21_36230.
* 2-Oxoglutarate <=> L-Glutamate. 2 L-Glutamate + NADP+ <=> L-Glutamine + 2-Oxoglutarate + NADPH + H+ (R00114, EC 1.4.1.13). Catalysed by glutamate synthase (NADPH) large chain: IJ21_43620; glutamate synthase (NADPH) small chain: IJ21_25850.
* L-Glutamate <=> (S)-1-Pyrroline-5-carboxylate. (S)-1-Pyrroline-5-carboxylate + NAD+ + 2 H2O <=> L-Glutamate + NADH + H+ (R00707, EC 1.2.1.88). Catalysed by 1-pyrroline-5-carboxylate dehydrogenase: IJ21_26840.
* 2-Oxoglutarate <=> L-Glutamate. L-Glutamate + NAD+ + H2O <=> 2-Oxoglutarate + Ammonia + NADH + H+ (R00243, EC 1.4.1.2). Catalysed by glutamate dehydrogenase: IJ21_02290, IJ21_23410.
* Glyoxylate <=> Glycolate. Glycolate + NADP+ <=> Glyoxylate + NADPH + H+ (R00465, EC 1.1.1.79). Catalysed by glyoxylate/hydroxypyruvate/2-ketogluconate reductase: IJ21_45200.
* L-erythro-4-Hydroxyglutamate <=> L-1-Pyrroline-3-hydroxy-5-carboxylate. L-1-Pyrroline-3-hydroxy-5-carboxylate + NAD+ + 2 H2O <=> L-erythro-4-Hydroxyglutamate + NADH + H+ (R04444, EC 1.2.1.88). Catalysed by 1-pyrroline-5-carboxylate dehydrogenase: IJ21_26840.
* L-erythro-4-Hydroxyglutamate <=> L-1-Pyrroline-3-hydroxy-5-carboxylate. L-1-Pyrroline-3-hydroxy-5-carboxylate + NADP+ + 2 H2O <=> L-erythro-4-Hydroxyglutamate + NADPH + H+ (R04445, EC 1.2.1.88). Catalysed by 1-pyrroline-5-carboxylate dehydrogenase: IJ21_26840.
* L-erythro-4-Hydroxyglutamate <=> L-4-Hydroxyglutamate semialdehyde. L-erythro-4-Hydroxyglutamate + NADH + H+ <=> L-4-Hydroxyglutamate semialdehyde + NAD+ + H2O (R05051, EC 1.2.1.88). Catalysed by 1-pyrroline-5-carboxylate dehydrogenase: IJ21_26840.
* Glyoxylate <=> Glycolate. Glycolate + Acceptor <=> Glyoxylate + Reduced acceptor (R00476, EC 1.1.99.14). Catalysed by glycolate dehydrogenase FAD-linked subunit: IJ21_31370; glycolate dehydrogenase iron-sulfur subunit: IJ21_31360.
* Glycine <=> L-2-Amino-3-oxobutanoic acid. Acetyl-CoA + Glycine <=> CoA + L-2-Amino-3-oxobutanoic acid (R00371, EC 2.3.1.29). Catalysed by glycine C-acetyltransferase: IJ21_44990.
* alpha-Aminopropiononitrile <=> Alanine. alpha-Aminopropiononitrile + 2 H2O <=> Alanine + Ammonia (R03542, EC 3.5.5.1). Catalysed by nitrilase: IJ21_31630.
* gamma-Amino-gamma-cyanobutanoate <=> Glutamate. gamma-Amino-gamma-cyanobutanoate + 2 H2O <=> Glutamate + Ammonia (R01887, EC 3.5.5.1). Catalysed by nitrilase: IJ21_31630.
* Acetate <=> Acetyl adenylate. ATP + Acetate <=> Diphosphate + Acetyl adenylate (R00316, EC 6.2.1.1). Catalysed by acetyl-CoA synthetase: IJ21_20370.
* Acetyl adenylate <=> Acetyl-CoA. Acetyl adenylate + CoA <=> AMP + Acetyl-CoA (R00236, EC 6.2.1.1). Catalysed by acetyl-CoA synthetase: IJ21_20370.
* Acetaldehyde <=> Acetate. Acetaldehyde + NADP+ + H2O <=> Acetate + NADPH + H+ (R00711, EC 1.2.1.-). Catalysed by aldehyde dehydrogenase: IJ21_33600.
* alpha-D-Ribose 1-methylphosphonate 5-triphosphate <=> alpha-D-Ribose 1-methylphosphonate 5-phosphate. alpha-D-Ribose 1-methylphosphonate 5-triphosphate + H2O <=> alpha-D-Ribose 1-methylphosphonate 5-phosphate + Diphosphate (R10186, EC 3.6.1.63). Catalysed by alpha-D-ribose 1-methylphosphonate 5-triphosphate diphosphatase: IJ21_41840.
* alpha-D-Ribose 1,2-cyclic phosphate 5-phosphate <=> D-Ribose 1,5-bisphosphate. alpha-D-Ribose 1,2-cyclic phosphate 5-phosphate + H2O <=> D-Ribose 1,5-bisphosphate (R10205, EC 3.1.4.55). Catalysed by phosphoribosyl 1,2-cyclic phosphate phosphodiesterase: IJ21_09630, IJ21_25710, IJ21_27930, IJ21_36360.
* Pyruvate <=> Acetyl-CoA. Acetyl-CoA + Formate <=> CoA + Pyruvate (R00212, EC 2.3.1.54). Catalysed by formate C-acetyltransferase: IJ21_27280.
* Pyruvate <=> L-Cysteine. L-Cysteine + H2O <=> Hydrogen sulfide + Pyruvate + Ammonia (R00782, EC 4.4.1.13). Catalysed by cysteine-S-conjugate beta-lyase: IJ21_14000.
* L-Cystine <=> Thiocysteine. L-Cystine + H2O <=> Pyruvate + Ammonia + Thiocysteine (R02408, EC 4.4.1.13). Catalysed by cysteine-S-conjugate beta-lyase: IJ21_14000.
* D-Alanine <=> D-Alanyl-D-alanine. ATP + 2 D-Alanine <=> ADP + Orthophosphate + D-Alanyl-D-alanine (R01150, EC 6.3.2.4). Catalysed by D-alanine-D-alanine ligase: IJ21_39380, IJ21_46810.
* Pyruvate <=> Mercaptopyruvate. Mercaptopyruvate + Thioredoxin <=> Hydrogen sulfide + Pyruvate + Thioredoxin disulfide (R03105, EC 2.8.1.2). Catalysed by thiosulfate/3-mercaptopyruvate sulfurtransferase: IJ21_02450.
* L-Cysteine + [Enzyme]-cysteine <=> [Enzyme]-S-sulfanylcysteine. [Enzyme]-cysteine + L-Cysteine <=> [Enzyme]-S-sulfanylcysteine + L-Alanine (R07460, EC 2.8.1.7). Catalysed by cysteine desulfurase: IJ21_16400, IJ21_19210, IJ21_35310.
* Phosphoenolpyruvate <=> Pyruvate. Nucleoside triphosphate + Pyruvate <=> NDP + Phosphoenolpyruvate (R02320, EC 2.7.1.40). Catalysed by pyruvate kinase: IJ21_14950.
* Oxaloacetate <=> L-Aspartate. L-Aspartate + H2O + Oxygen <=> Oxaloacetate + Ammonia + Hydrogen peroxide (R00357, EC 1.4.3.16). Catalysed by L-aspartate oxidase: IJ21_02890.
* Glyoxylate <=> Glycolate. Glycolate + NAD+ <=> Glyoxylate + NADH + H+ (R00717, EC 1.1.1.29). Catalysed by glycerate dehydrogenase: IJ21_15900.
* 2-Oxoglutarate <=> Succinyl-CoA. 2-Oxoglutarate + CoA + NAD+ <=> Succinyl-CoA + CO2 + NADH + H+ (R08549, EC 1.2.1.105). Catalysed by 2-oxoglutarate dehydrogenase E1 component: IJ21_29580; dihydrolipoyl dehydrogenase: IJ21_25810, IJ21_29910; 2-oxoglutarate dehydrogenase E2 component (dihydrolipoamide succinyltransferase): IJ21_29570.
* D-Glutamate <=> D-Glutamine. D-Glutamine + H2O <=> D-Glutamate + Ammonia (R01579, EC 3.5.1.2). Catalysed by glutaminase: IJ21_38750; phosphoribosylformylglycinamidine synthase subunit PurQ / glutaminase: IJ21_46420.
* trans,trans-Farnesyl diphosphate <=> Squalene. 2 trans,trans-Farnesyl diphosphate + NADPH + H+ <=> Squalene + 2 Diphosphate + NADP+ (R06223, EC 2.5.1.21). Catalysed by farnesyl-diphosphate farnesyltransferase: IJ21_27720.
* 5'-Methylthioadenosine <=> 5'-S-Methyl-5'-thioinosine. 5'-Methylthioadenosine + H2O <=> 5'-S-Methyl-5'-thioinosine + Ammonia (R09660, EC 3.5.4.31). Catalysed by 5-methylthioadenosine/S-adenosylhomocysteine deaminase: IJ21_24120, IJ21_47090.
* 2-Hydroxy-6-oxoocta-2,4,7-trienoate <=> 3-Vinylcatechol. 3-Vinylcatechol + Oxygen <=> 2-Hydroxy-6-oxoocta-2,4,7-trienoate (R05404, EC 1.13.11.2). Catalysed by catechol 2,3-dioxygenase: IJ21_29610.
* (S)-Methylmalonate semialdehyde <=> Propanoyl-CoA. (S)-Methylmalonate semialdehyde + CoA + NAD+ <=> Propanoyl-CoA + CO2 + NADH + H+ (R00935, EC 1.2.1.27). Catalysed by malonate-semialdehyde dehydrogenase (acetylating) / methylmalonate-semialdehyde dehydrogenase: IJ21_22560.
* 2-Methylpropanoyl-CoA <=> [Dihydrolipoyllysine-residue (2-methylpropanoyl)transferase] S-(2-methylpropanoyl)dihydrolipoyllysine. 2-Methylpropanoyl-CoA + Enzyme N6-(dihydrolipoyl)lysine <=> CoA + [Dihydrolipoyllysine-residue (2-methylpropanoyl)transferase] S-(2-methylpropanoyl)dihydrolipoyllysine (R02662, EC 2.3.1.168). Catalysed by 2-oxoisovalerate dehydrogenase E2 component (dihydrolipoyl transacylase): IJ21_29880.
* 2-Phenylacetamide <=> Phenylacetic acid. 2-Phenylacetamide + H2O <=> Phenylacetic acid + Ammonia (R02540, EC 3.5.1.4). Catalysed by amidase: IJ21_32270, IJ21_43070.
* 4-Hydroxyphenylacetate <=> 3,4-Dihydroxyphenylacetate. 4-Hydroxyphenylacetate + Oxygen + NADH + H+ <=> 3,4-Dihydroxyphenylacetate + NAD+ + H2O (R02698, EC 1.14.14.9). Catalysed by 4-hydroxyphenylacetate 3-monooxygenase: IJ21_24840, IJ21_24850.
* Mandelonitrile <=> Prunasin. Prunasin + H2O <=> Mandelonitrile + D-Glucose (R02558, EC 3.2.1.21). Catalysed by beta-glucosidase: IJ21_31880, IJ21_33090.
* Prunasin <=> Amygdalin. Prunasin + D-Glucose <=> Amygdalin + H2O (R02985, EC 3.2.1.21). Catalysed by beta-glucosidase: IJ21_31880, IJ21_33090.
* Isoquercitrin <=> Rutin. Rutin + H2O <=> Isoquercitrin + beta-L-Rhamnose (R13063, EC 3.2.1.40). Catalysed by alpha-L-rhamnosidase: IJ21_12380, IJ21_29210, IJ21_30800, IJ21_45890.
* Quercetin <=> Isoquercitrin. Isoquercitrin + H2O <=> Quercetin + beta-D-Glucose (R13065, EC 3.2.1.21). Catalysed by beta-glucosidase: IJ21_31880, IJ21_33090.
* Itaconate <=> Itaconyl-CoA. ATP + Itaconate + CoA <=> ADP + Orthophosphate + Itaconyl-CoA (R02404, EC 6.2.1.5). Catalysed by succinyl-CoA synthetase alpha subunit: IJ21_21380; succinyl-CoA synthetase beta subunit: IJ21_21370.
* Glycerone phosphate <=> Methylglyoxal. Glycerone phosphate <=> Methylglyoxal + Orthophosphate (R01016, EC 4.2.3.3). Catalysed by methylglyoxal synthase: IJ21_10820, IJ21_24010.
* 2-Deoxy-5-keto-D-gluconic acid 6-phosphate <=> 2-Deoxy-5-keto-D-gluconic acid. 2-Deoxy-5-keto-D-gluconic acid + ATP <=> 2-Deoxy-5-keto-D-gluconic acid 6-phosphate + ADP (R05661, EC 2.7.1.92). Catalysed by 5-dehydro-2-deoxygluconokinase: IJ21_22550.
* D-Ribulose 5-phosphate <=> D-Ribitol 5-phosphate. D-Ribitol 5-phosphate + NADP+ <=> D-Ribulose 5-phosphate + NADPH + H+ (R01525, EC 1.1.1.405). Catalysed by ribitol-5-phosphate 2-dehydrogenase (NADP+): IJ21_39000.
* D-Ribulose 5-phosphate <=> D-Ribulose. ATP + D-Ribulose <=> ADP + D-Ribulose 5-phosphate (R01526, EC 2.7.1.16). Catalysed by L-ribulokinase: IJ21_12070, IJ21_46960.
* GTP <=> Guanosine 3'-diphosphate 5'-triphosphate. ATP + GTP <=> AMP + Guanosine 3'-diphosphate 5'-triphosphate (R00429, EC 2.7.6.5). Catalysed by GTP diphosphokinase / guanosine-3',5'-bis(diphosphate) 3'-diphosphatase: IJ21_16290; GTP pyrophosphokinase: IJ21_35630, IJ21_47910.
* Guanosine 3',5'-bis(diphosphate) <=> GDP. Guanosine 3',5'-bis(diphosphate) + H2O <=> GDP + Diphosphate (R00336, EC 3.1.7.2). Catalysed by GTP diphosphokinase / guanosine-3',5'-bis(diphosphate) 3'-diphosphatase: IJ21_16290.
* GDP <=> GTP. GTP + Pyruvate <=> GDP + Phosphoenolpyruvate (R00430, EC 2.7.1.40). Catalysed by pyruvate kinase: IJ21_14950.
* Guanine <=> GMP. GMP + Diphosphate <=> Guanine + 5-Phospho-alpha-D-ribose 1-diphosphate (R01229, EC 2.4.2.22, 2.4.2.8). Catalysed by hypoxanthine phosphoribosyltransferase: IJ21_02920; xanthine phosphoribosyltransferase: IJ21_31170, IJ21_38160.
* Xanthine <=> Xanthosine 5'-phosphate. Xanthosine 5'-phosphate + Diphosphate <=> Xanthine + 5-Phospho-alpha-D-ribose 1-diphosphate (R02142, EC 2.4.2.22, 2.4.2.8). Catalysed by hypoxanthine phosphoribosyltransferase: IJ21_02920; xanthine phosphoribosyltransferase: IJ21_31170, IJ21_38160.
* Xanthosine <=> Xanthine. Xanthosine + Orthophosphate <=> Xanthine + alpha-D-Ribose 1-phosphate (R02297, EC 2.4.2.1). Catalysed by purine-nucleoside phosphorylase: IJ21_29760; purine-nucleoside phosphorylase: IJ21_08820; purine/pyrimidine-nucleoside phosphorylase: IJ21_41280.
* dGTP <=> dGMP. dGTP + H2O <=> dGMP + Diphosphate (R01855, EC 3.6.1.-). Catalysed by XTP/dITP diphosphohydrolase: IJ21_15200.
* Deoxyguanosine <=> dGMP. dGMP + H2O <=> Deoxyguanosine + Orthophosphate (R01968, EC 3.1.3.89). Catalysed by 5'-deoxynucleotidase: IJ21_38440.
* Deoxyguanosine <=> Guanine. Deoxyguanosine + Orthophosphate <=> Guanine + 2-Deoxy-D-ribose 1-phosphate (R01969, EC 2.4.2.1). Catalysed by purine-nucleoside phosphorylase: IJ21_29760; purine-nucleoside phosphorylase: IJ21_08820.
* Dihydrofolate <=> Folate. Dihydrofolate + NAD+ <=> Folate + NADH + H+ (R02235, EC 1.5.1.3). Catalysed by dihydrofolate reductase: IJ21_25840.
* Folate <=> Tetrahydrofolate. Tetrahydrofolate + 2 NAD+ <=> Folate + 2 NADH + 2 H+ (R00937, EC 1.5.1.3). Catalysed by dihydrofolate reductase: IJ21_25840.
* Tetrahydrofolate <=> 10-Formyltetrahydrofolate. 10-Formyltetrahydrofolate + H2O <=> Formate + Tetrahydrofolate (R00944, EC 3.5.1.10). Catalysed by formyltetrahydrofolate deformylase: IJ21_41300.
* Folinic acid <=> 5,10-Methenyltetrahydrofolate. ATP + Folinic acid + H+ <=> ADP + Orthophosphate + 5,10-Methenyltetrahydrofolate (R02301, EC 6.3.3.2). Catalysed by 5-formyltetrahydrofolate cyclo-ligase: IJ21_42950.
* Tetrahydrofolate <=> 10-Formyltetrahydrofolate. L-Methionyl-tRNA + 10-Formyltetrahydrofolate <=> Tetrahydrofolate + N-Formylmethionyl-tRNA (R03940, EC 2.1.2.9). Catalysed by methionyl-tRNA formyltransferase: IJ21_20730.
* Tetrahydrofolate <=> 5,10-Methenyltetrahydrofolate. 5'-Phosphoribosylglycinamide + 5,10-Methenyltetrahydrofolate + H2O <=> 5'-Phosphoribosyl-N-formylglycinamide + Tetrahydrofolate (R04326, EC 2.1.2.2). Catalysed by phosphoribosylglycinamide formyltransferase 1: IJ21_46380.
* Folate <=> Tetrahydrofolate. Tetrahydrofolate + 2 NADP+ <=> Folate + 2 NADPH + 2 H+ (R00940, EC 1.5.1.3). Catalysed by dihydrofolate reductase: IJ21_25840.
* Dihydrofolate <=> Folate. Dihydrofolate + NADP+ <=> Folate + NADPH + H+ (R02236, EC 1.5.1.3). Catalysed by dihydrofolate reductase: IJ21_25840.
* L-Methionine <=> Methanethiol. O-Acetyl-L-homoserine + Methanethiol <=> L-Methionine + Acetate (R00651, EC 2.5.1.49). Catalysed by O-acetylhomoserine (thiol)-lyase: IJ21_11830, IJ21_18560.
* Thiosulfate <=> Sulfite. Thiosulfate + Cyanide ion <=> Sulfite + Thiocyanate (R01931, EC 2.8.1.1). Catalysed by thiosulfate/3-mercaptopyruvate sulfurtransferase: IJ21_02450.
* P1,P4-Bis(5'-adenosyl)tetraphosphate <=> ADP. P1,P4-Bis(5'-adenosyl)tetraphosphate + H2O <=> 2 ADP (R00125, EC 3.6.1.41). Catalysed by bis(5'-nucleosyl)-tetraphosphatase (symmetrical): IJ21_18420.
* Adenosine <=> Adenine. Adenosine + Orthophosphate <=> Adenine + alpha-D-Ribose 1-phosphate (R01561, EC 2.4.2.1). Catalysed by purine-nucleoside phosphorylase: IJ21_29760; purine-nucleoside phosphorylase: IJ21_08820; purine-nucleoside/S-methyl-5'-thioadenosine phosphorylase / adenosine deaminase: IJ21_19630; purine/pyrimidine-nucleoside phosphorylase: IJ21_41280.
* AMP <=> Adenine. AMP + Diphosphate <=> Adenine + 5-Phospho-alpha-D-ribose 1-diphosphate (R00190, EC 2.4.2.7). Catalysed by adenine phosphoribosyltransferase: IJ21_16280.
* 3',5'-Cyclic AMP <=> AMP. 3',5'-Cyclic AMP + H2O <=> AMP (R00191, EC 3.1.4.53). Catalysed by 3',5'-cyclic-AMP phosphodiesterase: IJ21_28430.
* dATP <=> dADP. dATP + Pyruvate <=> dADP + Phosphoenolpyruvate (R01138, EC 2.7.1.40). Catalysed by pyruvate kinase: IJ21_14950.
* dADP <=> dAMP. ATP + dAMP <=> ADP + dADP (R01547, EC 2.7.4.3). Catalysed by adenylate kinase: IJ21_07660.
* dAMP <=> Deoxyadenosine. dAMP + H2O <=> Deoxyadenosine + Orthophosphate (R02088, EC 3.1.3.89). Catalysed by 5'-deoxynucleotidase: IJ21_38440.
* Deoxyadenosine <=> Adenine. Deoxyadenosine + Orthophosphate <=> Adenine + 2-Deoxy-D-ribose 1-phosphate (R02557, EC 2.4.2.1). Catalysed by purine-nucleoside phosphorylase: IJ21_29760; purine-nucleoside phosphorylase: IJ21_08820.
* Dimethyl sulfone <=> Methanesulfonic acid. Dimethyl sulfone + 2 Reduced FMN + 2 Oxygen <=> Methanesulfonic acid + Formaldehyde + 2 FMN + 2 H2O (R10203, EC 1.14.14.35). Catalysed by dimethylsulfone monooxygenase: IJ21_24860.
* Methanesulfonic acid <=> Sulfite. Methanesulfonic acid + Reduced FMN + Oxygen <=> FMN + Sulfite + H2O + Formaldehyde (R10206, EC 1.14.14.34, 1.14.14.5). Catalysed by FMN reductase: IJ21_38890, IJ21_46950; alkanesulfonate monooxygenase: IJ21_24830, IJ21_32760, IJ21_33290, IJ21_37310, IJ21_38910, IJ21_42680.
* L-Methionine <=> L-Methionine S-oxide. L-Methionine + Thioredoxin disulfide + H2O <=> L-Methionine S-oxide + Thioredoxin (R02025, EC 1.8.4.14). Catalysed by L-methionine (R)-S-oxide reductase: IJ21_17270.
* Cob(I)yrinate a,c diamide <=> Adenosyl cobyrinate a,c diamide. Cob(I)yrinate a,c diamide + ATP <=> Adenosyl cobyrinate a,c diamide + Triphosphate (R05220, EC 2.5.1.17). Catalysed by cob(I)alamin adenosyltransferase: IJ21_39510.
* 1-(5'-Phosphoribosyl)-5-amino-4-imidazolecarboxamide <=> 5-Amino-4-imidazolecarboxyamide. 1-(5'-Phosphoribosyl)-5-amino-4-imidazolecarboxamide + Diphosphate <=> 5-Amino-4-imidazolecarboxyamide + 5-Phospho-alpha-D-ribose 1-diphosphate (R04378, EC 2.4.2.7). Catalysed by adenine phosphoribosyltransferase: IJ21_16280.
* Hypoxanthine <=> Deoxyinosine. Deoxyinosine + Orthophosphate <=> Hypoxanthine + 2-Deoxy-D-ribose 1-phosphate (R02748, EC 2.4.2.1). Catalysed by purine-nucleoside phosphorylase: IJ21_29760; purine-nucleoside phosphorylase: IJ21_08820.
* IMP <=> Hypoxanthine. IMP + Diphosphate <=> Hypoxanthine + 5-Phospho-alpha-D-ribose 1-diphosphate (R01132, EC 2.4.2.8). Catalysed by hypoxanthine phosphoribosyltransferase: IJ21_02920.
* Dimethylallyl diphosphate <=> tRNA containing 6-isopentenyladenosine. Dimethylallyl diphosphate + tRNA adenine <=> Diphosphate + tRNA containing 6-isopentenyladenosine (R01122, EC 2.5.1.75). Catalysed by tRNA dimethylallyltransferase: IJ21_25200.
* 3-Methyl-2-oxobutanoic acid <=> [Dihydrolipoyllysine-residue (2-methylpropanoyl)transferase] S-(2-methylpropanoyl)dihydrolipoyllysine. 3-Methyl-2-oxobutanoic acid + Enzyme N6-(lipoyl)lysine <=> [Dihydrolipoyllysine-residue (2-methylpropanoyl)transferase] S-(2-methylpropanoyl)dihydrolipoyllysine + CO2 (R01701, EC 1.2.4.4). Catalysed by 2-oxoisovalerate dehydrogenase E1 component subunit alpha: IJ21_29900; 2-oxoisovalerate dehydrogenase E1 component subunit beta: IJ21_29890.
